KBase model GCF_000177615.2: Valine, leucine and isoleucine degradation
Organism: Candidatus Protofrankia datiscae
19 reactions and 33 genes.
The model file names no subsystems; reactions are grouped by the subsystem or pathway that their identifiers have in BiGG, VMH, KEGG or MetaCyc, so a group may be only a fragment of its pathway.

1. (2S,3S)-3-hydroxy-2-methylbutanoyl-CoA:NAD+ oxidoreductase, EC 1.1.1.178, 1.1.1.35
   NAD + 2-methyl-3-hydroxy-butyryl-CoA <-> NADH + H+ + 2-Methylacetoacetyl-CoA  (cytosol)
   Genes: FSYMDG_RS10170 and FSYMDG_RS17170 and FSYMDG_RS10450 and FSYMDG_RS18855 and FSYMDG_RS08865

2. acetyl-CoA:propanoyl-CoA 2-C-acetyltransferase, EC 2.3.1.16, 2.3.1.9
   Acetyl-CoA + Propionyl-CoA <-> CoA + 2-Methylacetoacetyl-CoA  (cytosol)
   Genes: FSYMDG_RS09855 and FSYMDG_RS08870 and FSYMDG_RS18815 and FSYMDG_RS17175 and FSYMDG_RS10165

3. 2-methylpropanoyl-CoA:enzyme N6-(dihydrolipoyl)lysine S-(2-methylpropanoyl)transferase, EC 2.3.1.168
   Dihydrolipoamide + Isobutyryl-CoA <-> CoA + S-(2-Methylpropionyl)-dihydrolipoamide  (cytosol)
   Genes: FSYMDG_RS15885 and FSYMDG_RS21970

4. L-Isoleucine:2-oxoglutarate aminotransferase, EC 2.6.1.42
   2-Oxoglutarate + L-Isoleucine <-> L-Glutamate + 3MOP  (cytosol)
   Genes: FSYMDG_RS18490

5. L-Valine:2-oxoglutarate aminotransferase, EC 2.6.1.42, 2.6.1.6
   2-Oxoglutarate + L-Valine <-> L-Glutamate + 3-Methyl-2-oxobutanoate  (cytosol)
   Genes: FSYMDG_RS18490

6. L-Leucine:2-oxoglutarate aminotransferase, EC 2.6.1.42, 2.6.1.6, 2.6.1.67
   2-Oxoglutarate + L-Leucine <-> L-Glutamate + 4MOP  (cytosol)
   Genes: FSYMDG_RS18490

7. L-leucine:NAD+ oxidoreductase(deaminating), EC 1.4.1.9
   H2O + NAD + L-Leucine <-> NADH + NH3 + H+ + 4MOP  (cytosol)
   Genes: FSYMDG_RS01380

8. L-Valine:NAD+ oxidoreductase(deaminating), EC 1.4.1.-, 1.4.1.23, 1.4.1.9
   H2O + NAD + L-Valine <-> NADH + NH3 + H+ + 3-Methyl-2-oxobutanoate  (cytosol)
   Genes: FSYMDG_RS01380

9. (S)-3-Hydroxyisobutyryl-CoA hydro-lyase, EC 4.2.1.17
   H2O + Methacrylyl-CoA <-> (S)-3-Hydroxyisobutyryl-CoA  (cytosol)
   Genes: FSYMDG_RS14830 and FSYMDG_RS09875 and FSYMDG_RS09890 and FSYMDG_RS18685 and FSYMDG_RS01770 and FSYMDG_RS14855 and FSYMDG_RS04555 and FSYMDG_RS08865 and FSYMDG_RS10025 and FSYMDG_RS14065 and FSYMDG_RS01800 and FSYMDG_RS09805

10. (S)-3-Hydroxyisobutyryl-CoA hydrolase, EC 3.1.2.4
   H2O + (S)-3-Hydroxyisobutyryl-CoA -> CoA + H+ + 3-Hydroxyisobutyrate  (cytosol)
   Genes: FSYMDG_RS10370

11. (2S,3S)-3-Hydroxy-2-methylbutanoyl-CoA hydro-liase, EC 4.2.1.17
   2-methyl-3-hydroxy-butyryl-CoA <-> H2O + Tiglyl-CoA  (cytosol)
   Genes: (FSYMDG_RS14830 and FSYMDG_RS09875 and FSYMDG_RS18685 and FSYMDG_RS09890 and FSYMDG_RS01770 and FSYMDG_RS14855 and FSYMDG_RS04555 and FSYMDG_RS08865 and FSYMDG_RS10025 and FSYMDG_RS14065 and FSYMDG_RS01800 and FSYMDG_RS09805) or FSYMDG_RS10170

12. Methylmalonyl-CoA epimerase, EC 5.1.99.1
   L-methylmalonyl-CoA <-> D-methylmalonyl-CoA  (cytosol)
   Genes: FSYMDG_RS18820

13. 3-Methylbutanoyl-CoA:(acceptor) 2,3-oxidoreductase, EC 1.3.8.4, 1.3.99.10, 1.3.99.3
   FADH2 + Dimethylacryloyl-CoA -> FAD + H+ + Isovaleryl-CoA  (cytosol)
   Genes: FSYMDG_RS10180

14. 3-methylbutanoyl-CoA:enzyme N6-(dihydrolipoyl)lysine S-(3-methylbutanoyl)transferase, EC 2.3.1.168
   Dihydrolipoamide + Isovaleryl-CoA <-> CoA + S-(3-Methylbutanoyl)-dihydrolipoamide-E  (cytosol)
   Genes: FSYMDG_RS15885 and FSYMDG_RS21970

15. L-Alanine:3-oxopropanoate aminotransferase, EC 2.6.1.18
   L-Alanine + 3-Oxo-2-methylpropanoate <-> Pyruvate + L-3-Amino-isobutyrate  (cytosol)
   Genes: FSYMDG_RS04680

16. (R)-Methylmalonyl-CoA CoA-carbonylmutase, EC 5.4.99.2
   L-methylmalonyl-CoA <-> Succinyl-CoA  (cytosol)
   Genes: FSYMDG_RS04960 and FSYMDG_RS18630

17. 3-Methylcrotonoyl-CoA:carbon-dioxide ligase (ADP-forming), EC 6.4.1.4
   ATP + H2CO3 + Dimethylacryloyl-CoA <-> ADP + Phosphate + H+ + 3-Methylglutaconyl-CoA  (cytosol)
   Genes: FSYMDG_RS10190 or FSYMDG_RS10185

18. (S)-2-methylbutanoyl-CoA:enzyme N6-(dihydrolipoyl)lysine S-(2-methylbutanoyl)transferase, EC 2.3.1.168
   Dihydrolipoamide + 2-Methylbutyryl-CoA <-> CoA + S-(2-Methylbutanoyl)-dihydrolipoamide-E  (cytosol)
   Genes: FSYMDG_RS15885 and FSYMDG_RS21970

19. (S)-3-Hydroxy-3-methylglutaryl-CoA hydro-lyase (trans-3-methylglutaconyl-CoA-forming), EC 4.2.1.18
   HMG-CoA -> H2O + 3-Methylglutaconyl-CoA  (cytosol)

Genes: FSYMDG_RS10370, FSYMDG_RS10170, FSYMDG_RS17170, FSYMDG_RS10450, FSYMDG_RS18855, FSYMDG_RS08865, FSYMDG_RS15885, FSYMDG_RS21970, FSYMDG_RS18490, FSYMDG_RS01380, FSYMDG_RS14830, FSYMDG_RS09875, FSYMDG_RS09890, FSYMDG_RS18685, FSYMDG_RS01770, FSYMDG_RS14855, FSYMDG_RS04555, FSYMDG_RS10025, FSYMDG_RS14065, FSYMDG_RS01800, FSYMDG_RS09805, FSYMDG_RS18820, FSYMDG_RS10180, FSYMDG_RS04680, FSYMDG_RS04960, FSYMDG_RS18630, FSYMDG_RS10190, FSYMDG_RS10185, FSYMDG_RS09855, FSYMDG_RS08870, FSYMDG_RS18815, FSYMDG_RS17175, FSYMDG_RS10165